One subsystem of AGORA2 Klebsiella pneumoniae 1162281, a genome-scale metabolic model of Klebsiella pneumoniae 1162281, version 2.01: 16 reactions and 34 genes.
Reactions are grouped by the subsystem they have in other AGORA2 strains.

1. 5-Hydroxy-L-Tryptophan Decarboxy-Lyase, EC 4.1.1.28
   5-hydroxy-L-tryptophan + H+ -> CO2 + Serotonin  (cytoplasm)
   Genes: kp1162281_RS21270 or WP_004181636.1

2. 5-Hydroxykynurenamine Decarboxy-Lyase, EC 4.1.1.28
   5-hydroxykynurenine + H+ -> 5-Hydroxykynurenamine + CO2  (cytoplasm)
   Genes: kp1162281_RS21270 or WP_004181636.1

3. Acetyl Coenzyme A C-Acetyltransferase, EC 2.3.1.9
   2 Acetyl-CoA <-> Acetoacetyl-CoA + CoA  (cytoplasm)
   Genes: kp1162281_RS21150 or kp1162281_RS02665 or kp1162281_RS16390 or WP_019705519.1 or kp1162281_RS19700 or WP_004179834.1 or kp1162281_RS04745 or WP_012737138.1 or WP_002916052.1 or WP_019705777.1 or kp1162281_RS23810 or WP_019705913.1 or kp1162281_RS04745 or kp1162281_RS19700 or WP_004179693.1 or kp1162281_RS21150 or kp1162281_RS16390 or kp1162281_RS02665

4. anthranilate synthase, EC 4.1.3.27
   chorismate + L-glutamine -> anthranilate + L-glutamate + H+ + Pyruvate  (cytoplasm)
   Genes: 1037908.3.3021_1.peg or 1037908.3.3022_2_5.peg

5. anthranilate phosphoribosyltransferase, EC 2.4.2.18
   anthranilate + 5-Phospho-alpha-D-ribose 1-diphosphate -> Diphosphate + N-(5-Phospho-D-ribosyl)anthranilate  (cytoplasm)
   Genes: 1037908.3.3022_2_5.peg

6. phosphoribosylanthranilate isomerase, EC 5.3.1.24
   N-(5-Phospho-D-ribosyl)anthranilate <-> 1-(2-Carboxyphenylamino)-1-deoxy-D-ribulose 5-phosphate  (cytoplasm)
   Genes: 1037908.3.3023_9_6.peg

7. indole-3-glycerol-phosphate synthase, EC 4.1.1.48
   1-(2-Carboxyphenylamino)-1-deoxy-D-ribulose 5-phosphate + H+ -> C-(3-Indolyl)-glycerol 3-phosphate + CO2 + H2O  (cytoplasm)
   Genes: 1037908.3.3023_9_6.peg

8. tryptophan synthase (indoleglycerol phosphate), EC 4.2.1.20
   C-(3-Indolyl)-glycerol 3-phosphate + L-serine -> Glyceraldehyde 3-phosphate + H2O + L-tryptophan  (cytoplasm)
   Genes: 1037908.3.3024_11.peg or 1037908.3.3025_10.peg

9. (1S,2R)-1-C-(indol-3-yl)glycerol 3-phosphate, EC 4.2.1.20
   C-(3-Indolyl)-glycerol 3-phosphate <-> Glyceraldehyde 3-phosphate + Indole  (cytoplasm)
   Genes: (kp1162281_RS15690 and kp1162281_RS15695) or kp1162281_RS12490

10. tryptophan synthase (indole), EC 4.2.1.122, 4.2.1.20
   Indole + L-serine -> H2O + L-tryptophan  (cytoplasm)
   Genes: (kp1162281_RS15690 and kp1162281_RS15695) or kp1162281_RS12490

11. L-Tryptophan Decarboxy-Lyase, EC 4.1.1.28
   H+ + L-tryptophan -> CO2 + Tryptamine  (cytoplasm)
   Genes: WP_004181636.1 or kp1162281_RS21270

12. anthranilate synthase 2, EC 4.1.3.27
   chorismate + Ammonium -> anthranilate + H2O + H+ + Pyruvate  (cytoplasm)
   Genes: kp1162281_RS15680 and kp1162281_RS15675

13. 5-(2-Formylethyl)-4,6-dihydroxypicolinate: NADP+ Oxidoreductase
   5-(beta-Formylethyl)-4,6-dihydroxypicolinate + H2O + NADP+ <-> 5-(beta-Carboxyethyl)-4,6-dihydroxypicolinate + 2 H+ + NADPH  (cytoplasm)
   Genes: kp1162281_RS00745 or kp1162281_RS09585 or WP_019704657.1 or WP_019705123.1 or WP_019705514.1

14. 5-(2-Formylethyl)-4,6-dihydroxypicolinate: NAD+ Oxidoreductase
   5-(beta-Formylethyl)-4,6-dihydroxypicolinate + H2O + NAD+ <-> 5-(beta-Carboxyethyl)-4,6-dihydroxypicolinate + 2 H+ + NADH  (cytoplasm)
   Genes: kp1162281_RS00745 or kp1162281_RS09585 or WP_019705514.1 or WP_019704657.1 or WP_019705123.1

15. Catalase, EC 1.11.1.6
   2 3-hydroxyanthranilate + 4 O2 -> Cinnavalininate + 2 Hydrogen peroxide + 4 H+ + 2 superoxide  (cytoplasm)
   Genes: kp1162281_RS15810 or kp1162281_RS19840

16. Picolinic Acid Decarboxylase, EC 4.1.1.45
   cis,cis-2-amino-3-(3-oxoprop-1-enyl)but-2-enedioate + H+ -> 2-aminomuconate 6-semialdehyde(1-) + CO2  (cytoplasm)
   Genes: WP_019704655.1 or WP_004180410.1

Genes: kp1162281_RS21270, WP_004181636.1, kp1162281_RS21150, kp1162281_RS02665, kp1162281_RS16390, WP_019705519.1, kp1162281_RS19700, WP_004179834.1, kp1162281_RS04745, WP_012737138.1, WP_002916052.1, WP_019705777.1, kp1162281_RS23810, WP_019705913.1, WP_004179693.1, 1037908.3.3022_2_5.peg, 1037908.3.3021_1.peg, kp1162281_RS15680, kp1162281_RS15675, kp1162281_RS00745, kp1162281_RS09585, WP_019704657.1, WP_019705123.1, WP_019705514.1, kp1162281_RS15810, kp1162281_RS19840, 1037908.3.3023_9_6.peg, WP_019704655.1, WP_004180410.1, 1037908.3.3024_11.peg, 1037908.3.3025_10.peg, kp1162281_RS15690, kp1162281_RS15695, kp1162281_RS12490

Subsystem: Tryptophan metabolism